Transport in an organism or community that the file does not name (part 18 of 101)
Subsystem of modelKMX_PHO (edkerk/pcSecYeastSpecies), a genome-scale metabolic model of an organism or community that the file does not name. It holds 21476 reactions and 269 genes.
The model file names no subsystems; reactions are grouped by the subsystem or pathway that their identifiers have in BiGG, VMH, KEGG or MetaCyc, so a group may be only a fragment of its pathway.

- 130 H2O[endoplasmic reticulum] + 130 ATP [endoplasmic reticulum] + PHO_DSB_M9_misf2 [endoplasmic reticulum] → 130 H+[endoplasmic reticulum] + 130 phosphate [endoplasmic reticulum] + 130 ADP [endoplasmic reticulum] + PHO_DSB_M9_misfolding_acc [endoplasmic reticulum]. PHO DSB M9 cycle accumulation sec acc kar2p complex, no gene assigned.
- H2O [mitochondrion] + ATP [mitochondrion] + glutathione [mitochondrion] → H+ [mitochondrion] + ADP [mitochondrion] + phosphate [mitochondrion] + glutathione [cytoplasm]. active diffusion: glutathione [m]=>[c], encoded by KLMA_10089.
- H2O [mitochondrion] + ATP [mitochondrion] + glutathione [mitochondrion] → H+ [mitochondrion] + ADP [mitochondrion] + phosphate [mitochondrion] + glutathione [cytoplasm]. active diffusion: glutathione [m]=>[c], encoded by KLMA_80021.
- H2O [mitochondrion] + ATP [mitochondrion] + glutathione [mitochondrion] → H+ [mitochondrion] + ADP [mitochondrion] + phosphate [mitochondrion] + glutathione [cytoplasm]. active diffusion: glutathione [m]=>[c], encoded by KLMA_30034.
- H2O [mitochondrion] + ATP [mitochondrion] + hexadec-2-enoyl-CoA [cytoplasm] → H+ [mitochondrion] + ADP [mitochondrion] + phosphate [mitochondrion] + hexadec-2-enoyl-CoA [mitochondrion]. active diffusion: hexadec-2-enoyl-CoA [m]=>[c], encoded by KLMA_20193.
- ATP [cytoplasm] + H2O [cytoplasm] + lanosterol [cytoplasm] → H+ [cytoplasm] + ADP [cytoplasm] + phosphate [cytoplasm] + lanosterol [extracellular]. active diffusion: lanosterol [c]=>[e], encoded by KLMA_20644.
- ATP [cytoplasm] + H2O [cytoplasm] + lanosterol [cytoplasm] → H+ [cytoplasm] + ADP [cytoplasm] + phosphate [cytoplasm] + lanosterol [extracellular]. active diffusion: lanosterol [c]=>[e], encoded by KLMA_50118.
- ATP [cytoplasm] + H2O [cytoplasm] + lanosterol [cytoplasm] → H+ [cytoplasm] + ADP [cytoplasm] + phosphate [cytoplasm] + lanosterol [extracellular]. active diffusion: lanosterol [c]=>[e], encoded by KLMA_70191.
- ATP [cytoplasm] + H2O [cytoplasm] + lanosterol [cytoplasm] → H+ [cytoplasm] + ADP [cytoplasm] + phosphate [cytoplasm] + lanosterol [extracellular]. active diffusion: lanosterol [c]=>[e], encoded by KLMA_10710.
- ATP [cytoplasm] + H2O [cytoplasm] + lanosterol [cytoplasm] → H+ [cytoplasm] + ADP [cytoplasm] + phosphate [cytoplasm] + lanosterol [extracellular]. active diffusion: lanosterol [c]=>[e], encoded by KLMA_50290.
- H2O [mitochondrion] + ATP [mitochondrion] + myristoyl-CoA [cytoplasm] → H+ [mitochondrion] + ADP [mitochondrion] + phosphate [mitochondrion] + myristoyl-CoA [mitochondrion]. active diffusion: myristoyl-CoA [m]=>[c], encoded by KLMA_20193.
- H2O [mitochondrion] + ATP [mitochondrion] + palmitoyl-CoA [cytoplasm] → H+ [mitochondrion] + ADP [mitochondrion] + phosphate [mitochondrion] + palmitoyl-CoA [mitochondrion]. active diffusion: palmitoyl-CoA [m]=>[c], encoded by KLMA_20193.
- ATP [cytoplasm] + H2O [cytoplasm] + riboflavin [extracellular] → H+ [cytoplasm] + ADP [cytoplasm] + phosphate [cytoplasm] + riboflavin [cytoplasm]. active diffusion: riboflavin [e]=>[c], encoded by KLMA_10655.
- ATP [cytoplasm] + H2O [cytoplasm] + riboflavin [extracellular] → H+ [cytoplasm] + ADP [cytoplasm] + phosphate [cytoplasm] + riboflavin [cytoplasm]. active diffusion: riboflavin [e]=>[c], encoded by KLMA_40244.
- ATP [cytoplasm] + H2O [cytoplasm] + riboflavin [extracellular] → H+ [cytoplasm] + ADP [cytoplasm] + phosphate [cytoplasm] + riboflavin [cytoplasm]. active diffusion: riboflavin [e]=>[c], encoded by KLMA_40245.
- ATP [cytoplasm] + H2O [cytoplasm] + riboflavin [extracellular] → H+ [cytoplasm] + ADP [cytoplasm] + phosphate [cytoplasm] + riboflavin [cytoplasm]. active diffusion: riboflavin [e]=>[c], encoded by KLMA_10653.
- TDP [mitochondrion] + H2O [mitochondrion] + ATP [mitochondrion] → TDP [cytoplasm] + H+ [mitochondrion] + ADP [mitochondrion] + phosphate [mitochondrion]. active diffusion: TDP [m]=>[c], encoded by KLMA_10089.
- TDP [mitochondrion] + H2O [mitochondrion] + ATP [mitochondrion] → TDP [cytoplasm] + H+ [mitochondrion] + ADP [mitochondrion] + phosphate [mitochondrion]. active diffusion: TDP [m]=>[c], encoded by KLMA_80021.
- TDP [mitochondrion] + H2O [mitochondrion] + ATP [mitochondrion] → TDP [cytoplasm] + H+ [mitochondrion] + ADP [mitochondrion] + phosphate [mitochondrion]. active diffusion: TDP [m]=>[c], encoded by KLMA_30034.
- H2O [mitochondrion] + ATP [mitochondrion] + trans-tetradec-2-enoyl-CoA [cytoplasm] → H+ [mitochondrion] + ADP [mitochondrion] + phosphate [mitochondrion] + trans-tetradec-2-enoyl-CoA [mitochondrion]. active diffusion: trans-tetradec-2-enoyl-CoA [m]=>[c], encoded by KLMA_20193.
- ATP [cytoplasm] + H2O [cytoplasm] + vitamin D3 [cytoplasm] → H+ [cytoplasm] + ADP [cytoplasm] + phosphate [cytoplasm] + vitamin D3 [extracellular]. active diffusion: vitamin D3 [c]=>[e], encoded by KLMA_20644.
- ATP [cytoplasm] + H2O [cytoplasm] + vitamin D3 [cytoplasm] → H+ [cytoplasm] + ADP [cytoplasm] + phosphate [cytoplasm] + vitamin D3 [extracellular]. active diffusion: vitamin D3 [c]=>[e], encoded by KLMA_50118.
- ATP [cytoplasm] + H2O [cytoplasm] + vitamin D3 [cytoplasm] → H+ [cytoplasm] + ADP [cytoplasm] + phosphate [cytoplasm] + vitamin D3 [extracellular]. active diffusion: vitamin D3 [c]=>[e], encoded by KLMA_70191.
- ATP [cytoplasm] + H2O [cytoplasm] + vitamin D3 [cytoplasm] → H+ [cytoplasm] + ADP [cytoplasm] + phosphate [cytoplasm] + vitamin D3 [extracellular]. active diffusion: vitamin D3 [c]=>[e], encoded by KLMA_10710.
- ATP [cytoplasm] + H2O [cytoplasm] + vitamin D3 [cytoplasm] → H+ [cytoplasm] + ADP [cytoplasm] + phosphate [cytoplasm] + vitamin D3 [extracellular]. active diffusion: vitamin D3 [c]=>[e], encoded by KLMA_50290.
- H+ [extracellular] + 5-aminolevulinate [extracellular] → H+ [cytoplasm] + 5-aminolevulinate [cytoplasm]. symport: 5-aminolevulinate, H+ [e]=>[c], encoded by KLMA_50040.
- 5-aminolevulinate [cytoplasm] ⇌ 5-aminolevulinate [mitochondrion]. diffusion: 5-aminolevulinate[c]<=>[m], no gene assigned.
- H+ [extracellular] + 5-aminolevulinate [extracellular] → H+ [cytoplasm] + 5-aminolevulinate [cytoplasm]. symport: 5-aminolevulinate, H+ [e]=>[c], encoded by KLMA_20833.
- H+ [extracellular] + 5-aminolevulinate [extracellular] → H+ [cytoplasm] + 5-aminolevulinate [cytoplasm]. symport: 5-aminolevulinate, H+ [e]=>[c], encoded by KLMA_50637.
- H+ [extracellular] + 5-aminolevulinate [extracellular] → H+ [cytoplasm] + 5-aminolevulinate [cytoplasm]. symport: 5-aminolevulinate, H+ [e]=>[c], encoded by KLMA_10106.
- H+ [extracellular] + 5-aminolevulinate [extracellular] → H+ [cytoplasm] + 5-aminolevulinate [cytoplasm]. symport: 5-aminolevulinate, H+ [e]=>[c], encoded by KLMA_60074.
- H+ [extracellular] + 5-aminolevulinate [extracellular] → H+ [cytoplasm] + 5-aminolevulinate [cytoplasm]. symport: 5-aminolevulinate, H+ [e]=>[c], encoded by KLMA_10394.
- H+ [extracellular] + 5-aminolevulinate [extracellular] → H+ [cytoplasm] + 5-aminolevulinate [cytoplasm]. symport: 5-aminolevulinate, H+ [e]=>[c], encoded by KLMA_10071.
- H+ [extracellular] + 5-aminolevulinate [extracellular] → H+ [cytoplasm] + 5-aminolevulinate [cytoplasm]. symport: 5-aminolevulinate, H+ [e]=>[c], encoded by KLMA_80054.
- H+ [extracellular] + 5-aminolevulinate [extracellular] → H+ [cytoplasm] + 5-aminolevulinate [cytoplasm]. symport: 5-aminolevulinate, H+ [e]=>[c], encoded by KLMA_30509.
- H+ [extracellular] + 5-aminolevulinate [extracellular] → H+ [cytoplasm] + 5-aminolevulinate [cytoplasm]. symport: 5-aminolevulinate, H+ [e]=>[c], encoded by KLMA_10107.
- H+ [extracellular] + 5-aminolevulinate [extracellular] → H+ [cytoplasm] + 5-aminolevulinate [cytoplasm]. symport: 5-aminolevulinate, H+ [e]=>[c], encoded by KLMA_30073.
- H+ [extracellular] + 5-aminolevulinate [extracellular] → H+ [cytoplasm] + 5-aminolevulinate [cytoplasm]. symport: 5-aminolevulinate, H+ [e]=>[c], encoded by KLMA_70214.
- H+ [extracellular] + 5-aminolevulinate [extracellular] → H+ [cytoplasm] + 5-aminolevulinate [cytoplasm]. symport: 5-aminolevulinate, H+ [e]=>[c], encoded by KLMA_30017.
- H+ [extracellular] + 5-aminolevulinate [extracellular] → H+ [cytoplasm] + 5-aminolevulinate [cytoplasm]. symport: 5-aminolevulinate, H+ [e]=>[c], encoded by KLMA_60221.
- H+ [extracellular] + 5-aminolevulinate [extracellular] → H+ [cytoplasm] + 5-aminolevulinate [cytoplasm]. symport: 5-aminolevulinate, H+ [e]=>[c], encoded by KLMA_50232.
- H+ [extracellular] + 5-aminolevulinate [extracellular] → H+ [cytoplasm] + 5-aminolevulinate [cytoplasm]. symport: 5-aminolevulinate, H+ [e]=>[c], encoded by KLMA_30352.
- H+ [extracellular] + 5-aminolevulinate [extracellular] → H+ [cytoplasm] + 5-aminolevulinate [cytoplasm]. symport: 5-aminolevulinate, H+ [e]=>[c], encoded by KLMA_50507.
- H+ [extracellular] + 5-aminolevulinate [extracellular] → H+ [cytoplasm] + 5-aminolevulinate [cytoplasm]. symport: 5-aminolevulinate, H+ [e]=>[c], encoded by KLMA_10532.
- H+ [extracellular] + 5-aminolevulinate [extracellular] → H+ [cytoplasm] + 5-aminolevulinate [cytoplasm]. symport: 5-aminolevulinate, H+ [e]=>[c], encoded by KLMA_10386.
- H+ [extracellular] + 5-aminolevulinate [extracellular] → H+ [cytoplasm] + 5-aminolevulinate [cytoplasm]. symport: 5-aminolevulinate, H+ [e]=>[c], encoded by KLMA_70384.
- H+ [extracellular] + 5-aminolevulinate [extracellular] → H+ [cytoplasm] + 5-aminolevulinate [cytoplasm]. symport: 5-aminolevulinate, H+ [e]=>[c], encoded by KLMA_80006.
- H+ [extracellular] + 5-aminolevulinate [extracellular] → H+ [cytoplasm] + 5-aminolevulinate [cytoplasm]. symport: 5-aminolevulinate, H+ [e]=>[c], encoded by KLMA_80007.
- H+ [extracellular] + 5-aminolevulinate [extracellular] → H+ [cytoplasm] + 5-aminolevulinate [cytoplasm]. symport: 5-aminolevulinate, H+ [e]=>[c], encoded by KLMA_10102.
- H+ [extracellular] + 5-aminolevulinate [extracellular] → H+ [cytoplasm] + 5-aminolevulinate [cytoplasm]. symport: 5-aminolevulinate, H+ [e]=>[c], encoded by KLMA_70424.
- H+ [extracellular] + 5-aminolevulinate [extracellular] → H+ [cytoplasm] + 5-aminolevulinate [cytoplasm]. symport: 5-aminolevulinate, H+ [e]=>[c], encoded by KLMA_80233.
- H+ [extracellular] + 5-aminolevulinate [extracellular] → H+ [cytoplasm] + 5-aminolevulinate [cytoplasm]. symport: 5-aminolevulinate, H+ [e]=>[c], encoded by KLMA_70152.
- H+ [extracellular] + 5-aminolevulinate [extracellular] → H+ [cytoplasm] + 5-aminolevulinate [cytoplasm]. symport: 5-aminolevulinate, H+ [e]=>[c], encoded by KLMA_80122.
- H+ [extracellular] + 5-aminolevulinate [extracellular] → H+ [cytoplasm] + 5-aminolevulinate [cytoplasm]. symport: 5-aminolevulinate, H+ [e]=>[c], encoded by KLMA_40123.
- H+ [extracellular] + 5-aminolevulinate [extracellular] → H+ [cytoplasm] + 5-aminolevulinate [cytoplasm]. symport: 5-aminolevulinate, H+ [e]=>[c], encoded by KLMA_10005.
- H+ [extracellular] + adenine [extracellular] → H+ [cytoplasm] + adenine [cytoplasm]. symport: adenine, H+ [e]=>[c], encoded by KLMA_10836.
- H+ [extracellular] + adenine [extracellular] → H+ [cytoplasm] + adenine [cytoplasm]. symport: adenine, H+ [e]=>[c], encoded by KLMA_70007.
- H+ [extracellular] + adenine [extracellular] → H+ [cytoplasm] + adenine [cytoplasm]. symport: adenine, H+ [e]=>[c], encoded by KLMA_70186.
- H+ [extracellular] + adenine [extracellular] → H+ [cytoplasm] + adenine [cytoplasm]. symport: adenine, H+ [e]=>[c], encoded by KLMA_70462.
- H+ [extracellular] + adenine [extracellular] → H+ [cytoplasm] + adenine [cytoplasm]. symport: adenine, H+ [e]=>[c], encoded by KLMA_80427.
- H+ [extracellular] + adenine [extracellular] → H+ [cytoplasm] + adenine [cytoplasm]. symport: adenine, H+ [e]=>[c], encoded by KLMA_20490.
- H+ [extracellular] + beta-alanine [extracellular] → H+ [cytoplasm] + beta-alanine [cytoplasm]. symport: beta-alanine, H+ [e]=>[c], encoded by KLMA_50040.
- H+ [extracellular] + beta-alanine [extracellular] → H+ [cytoplasm] + beta-alanine [cytoplasm]. symport: beta-alanine, H+ [e]=>[c], encoded by KLMA_30017.
- H+ [extracellular] + beta-alanine [extracellular] → H+ [cytoplasm] + beta-alanine [cytoplasm]. symport: beta-alanine, H+ [e]=>[c], encoded by KLMA_60221.
- H+ [extracellular] + beta-alanine [extracellular] → H+ [cytoplasm] + beta-alanine [cytoplasm]. symport: beta-alanine, H+ [e]=>[c], encoded by KLMA_50232.
- H+ [extracellular] + beta-alanine [extracellular] → H+ [cytoplasm] + beta-alanine [cytoplasm]. symport: beta-alanine, H+ [e]=>[c], encoded by KLMA_30352.
- H+ [extracellular] + beta-alanine [extracellular] → H+ [cytoplasm] + beta-alanine [cytoplasm]. symport: beta-alanine, H+ [e]=>[c], encoded by KLMA_50507.
- H+ [extracellular] + beta-alanine [extracellular] → H+ [cytoplasm] + beta-alanine [cytoplasm]. symport: beta-alanine, H+ [e]=>[c], encoded by KLMA_10532.
- H+ [extracellular] + beta-alanine [extracellular] → H+ [cytoplasm] + beta-alanine [cytoplasm]. symport: beta-alanine, H+ [e]=>[c], encoded by KLMA_70214.
- H+ [extracellular] + beta-alanine [extracellular] → H+ [cytoplasm] + beta-alanine [cytoplasm]. symport: beta-alanine, H+ [e]=>[c], encoded by KLMA_40123.
- H+ [extracellular] + beta-alanine [extracellular] → H+ [cytoplasm] + beta-alanine [cytoplasm]. symport: beta-alanine, H+ [e]=>[c], encoded by KLMA_10106.
- H+ [extracellular] + beta-alanine [extracellular] → H+ [cytoplasm] + beta-alanine [cytoplasm]. symport: beta-alanine, H+ [e]=>[c], encoded by KLMA_60074.
- H+ [extracellular] + beta-alanine [extracellular] → H+ [cytoplasm] + beta-alanine [cytoplasm]. symport: beta-alanine, H+ [e]=>[c], encoded by KLMA_10394.
- H+ [extracellular] + beta-alanine [extracellular] → H+ [cytoplasm] + beta-alanine [cytoplasm]. symport: beta-alanine, H+ [e]=>[c], encoded by KLMA_10071.
- H+ [extracellular] + beta-alanine [extracellular] → H+ [cytoplasm] + beta-alanine [cytoplasm]. symport: beta-alanine, H+ [e]=>[c], encoded by KLMA_80054.
- H+ [extracellular] + beta-alanine [extracellular] → H+ [cytoplasm] + beta-alanine [cytoplasm]. symport: beta-alanine, H+ [e]=>[c], encoded by KLMA_10107.
- H+ [extracellular] + biotin [extracellular] → H+ [cytoplasm] + biotin [cytoplasm]. symport: biotin H+ [e]=>[c], encoded by KLMA_50278.
- H+ [extracellular] + choline [extracellular] → H+ [cytoplasm] + choline [cytoplasm]. symport: choline, H+ [e]=>[c], encoded by KLMA_50040.
- H+ [extracellular] + choline [extracellular] → H+ [cytoplasm] + choline [cytoplasm]. symport: choline, H+ [e]=>[c], encoded by KLMA_20833.
- H+ [extracellular] + choline [extracellular] → H+ [cytoplasm] + choline [cytoplasm]. symport: choline, H+ [e]=>[c], encoded by KLMA_50637.
- H+ [extracellular] + choline [extracellular] → H+ [cytoplasm] + choline [cytoplasm]. symport: choline, H+ [e]=>[c], encoded by KLMA_10106.
- H+ [extracellular] + choline [extracellular] → H+ [cytoplasm] + choline [cytoplasm]. symport: choline, H+ [e]=>[c], encoded by KLMA_60074.
- H+ [extracellular] + choline [extracellular] → H+ [cytoplasm] + choline [cytoplasm]. symport: choline, H+ [e]=>[c], encoded by KLMA_10394.
- H+ [extracellular] + choline [extracellular] → H+ [cytoplasm] + choline [cytoplasm]. symport: choline, H+ [e]=>[c], encoded by KLMA_10071.
- H+ [extracellular] + choline [extracellular] → H+ [cytoplasm] + choline [cytoplasm]. symport: choline, H+ [e]=>[c], encoded by KLMA_80054.
- H+ [extracellular] + choline [extracellular] → H+ [cytoplasm] + choline [cytoplasm]. symport: choline, H+ [e]=>[c], encoded by KLMA_30509.
- H+ [extracellular] + choline [extracellular] → H+ [cytoplasm] + choline [cytoplasm]. symport: choline, H+ [e]=>[c], encoded by KLMA_10107.
- H+ [extracellular] + choline [extracellular] → H+ [cytoplasm] + choline [cytoplasm]. symport: choline, H+ [e]=>[c], encoded by KLMA_30073.
- H+ [extracellular] + choline [extracellular] → H+ [cytoplasm] + choline [cytoplasm]. symport: choline, H+ [e]=>[c], encoded by KLMA_70214.
- H+ [extracellular] + choline [extracellular] → H+ [cytoplasm] + choline [cytoplasm]. symport: choline, H+ [e]=>[c], encoded by KLMA_30017.
- H+ [extracellular] + choline [extracellular] → H+ [cytoplasm] + choline [cytoplasm]. symport: choline, H+ [e]=>[c], encoded by KLMA_60221.
- H+ [extracellular] + choline [extracellular] → H+ [cytoplasm] + choline [cytoplasm]. symport: choline, H+ [e]=>[c], encoded by KLMA_50232.
- H+ [extracellular] + choline [extracellular] → H+ [cytoplasm] + choline [cytoplasm]. symport: choline, H+ [e]=>[c], encoded by KLMA_30352.
- H+ [extracellular] + choline [extracellular] → H+ [cytoplasm] + choline [cytoplasm]. symport: choline, H+ [e]=>[c], encoded by KLMA_50507.
- H+ [extracellular] + choline [extracellular] → H+ [cytoplasm] + choline [cytoplasm]. symport: choline, H+ [e]=>[c], encoded by KLMA_10532.
- H+ [extracellular] + choline [extracellular] → H+ [cytoplasm] + choline [cytoplasm]. symport: choline, H+ [e]=>[c], encoded by KLMA_10386.
- H+ [extracellular] + choline [extracellular] → H+ [cytoplasm] + choline [cytoplasm]. symport: choline, H+ [e]=>[c], encoded by KLMA_70384.
- H+ [extracellular] + choline [extracellular] → H+ [cytoplasm] + choline [cytoplasm]. symport: choline, H+ [e]=>[c], encoded by KLMA_80006.
- H+ [extracellular] + choline [extracellular] → H+ [cytoplasm] + choline [cytoplasm]. symport: choline, H+ [e]=>[c], encoded by KLMA_80007.
- H+ [extracellular] + choline [extracellular] → H+ [cytoplasm] + choline [cytoplasm]. symport: choline, H+ [e]=>[c], encoded by KLMA_10102.
- H+ [extracellular] + choline [extracellular] → H+ [cytoplasm] + choline [cytoplasm]. symport: choline, H+ [e]=>[c], encoded by KLMA_70424.
- H+ [extracellular] + choline [extracellular] → H+ [cytoplasm] + choline [cytoplasm]. symport: choline, H+ [e]=>[c], encoded by KLMA_80233.
- H+ [extracellular] + choline [extracellular] → H+ [cytoplasm] + choline [cytoplasm]. symport: choline, H+ [e]=>[c], encoded by KLMA_70152.
- H+ [extracellular] + choline [extracellular] → H+ [cytoplasm] + choline [cytoplasm]. symport: choline, H+ [e]=>[c], encoded by KLMA_80122.
- H+ [extracellular] + choline [extracellular] → H+ [cytoplasm] + choline [cytoplasm]. symport: choline, H+ [e]=>[c], encoded by KLMA_40123.
- H+ [extracellular] + choline [extracellular] → H+ [cytoplasm] + choline [cytoplasm]. symport: choline, H+ [e]=>[c], encoded by KLMA_10005.
- H+ [extracellular] + cytosine [extracellular] → H+ [cytoplasm] + cytosine [cytoplasm]. symport: cytosine, H+ [e]=>[c], encoded by KLMA_10836.
- H+ [extracellular] + cytosine [extracellular] → H+ [cytoplasm] + cytosine [cytoplasm]. symport: cytosine, H+ [e]=>[c], encoded by KLMA_70007.
- H+ [extracellular] + cytosine [extracellular] → H+ [cytoplasm] + cytosine [cytoplasm]. symport: cytosine, H+ [e]=>[c], encoded by KLMA_70186.
- H+ [extracellular] + cytosine [extracellular] → H+ [cytoplasm] + cytosine [cytoplasm]. symport: cytosine, H+ [e]=>[c], encoded by KLMA_70462.
- H+ [extracellular] + cytosine [extracellular] → H+ [cytoplasm] + cytosine [cytoplasm]. symport: cytosine, H+ [e]=>[c], encoded by KLMA_80427.
- H+ [extracellular] + cytosine [extracellular] → H+ [cytoplasm] + cytosine [cytoplasm]. symport: cytosine, H+ [e]=>[c], encoded by KLMA_20490.
- H+ [extracellular] + D-alanine [extracellular] → H+ [cytoplasm] + D-alanine [cytoplasm]. symport: D-alanine, H+ [e]=>[c], encoded by KLMA_50040.
- H+ [extracellular] + D-alanine [extracellular] → H+ [cytoplasm] + D-alanine [cytoplasm]. symport: D-alanine, H+ [e]=>[c], encoded by KLMA_20833.
- H+ [extracellular] + D-alanine [extracellular] → H+ [cytoplasm] + D-alanine [cytoplasm]. symport: D-alanine, H+ [e]=>[c], encoded by KLMA_50637.
- H+ [extracellular] + D-alanine [extracellular] → H+ [cytoplasm] + D-alanine [cytoplasm]. symport: D-alanine, H+ [e]=>[c], encoded by KLMA_10106.
- H+ [extracellular] + D-alanine [extracellular] → H+ [cytoplasm] + D-alanine [cytoplasm]. symport: D-alanine, H+ [e]=>[c], encoded by KLMA_60074.
- H+ [extracellular] + D-alanine [extracellular] → H+ [cytoplasm] + D-alanine [cytoplasm]. symport: D-alanine, H+ [e]=>[c], encoded by KLMA_10394.
- H+ [extracellular] + D-alanine [extracellular] → H+ [cytoplasm] + D-alanine [cytoplasm]. symport: D-alanine, H+ [e]=>[c], encoded by KLMA_10071.
- H+ [extracellular] + D-alanine [extracellular] → H+ [cytoplasm] + D-alanine [cytoplasm]. symport: D-alanine, H+ [e]=>[c], encoded by KLMA_80054.
- H+ [extracellular] + D-alanine [extracellular] → H+ [cytoplasm] + D-alanine [cytoplasm]. symport: D-alanine, H+ [e]=>[c], encoded by KLMA_30509.
- H+ [extracellular] + D-alanine [extracellular] → H+ [cytoplasm] + D-alanine [cytoplasm]. symport: D-alanine, H+ [e]=>[c], encoded by KLMA_10107.
- H+ [extracellular] + D-alanine [extracellular] → H+ [cytoplasm] + D-alanine [cytoplasm]. symport: D-alanine, H+ [e]=>[c], encoded by KLMA_30073.
- H+ [extracellular] + D-alanine [extracellular] → H+ [cytoplasm] + D-alanine [cytoplasm]. symport: D-alanine, H+ [e]=>[c], encoded by KLMA_70214.
- H+ [extracellular] + D-alanine [extracellular] → H+ [cytoplasm] + D-alanine [cytoplasm]. symport: D-alanine, H+ [e]=>[c], encoded by KLMA_30017.
- H+ [extracellular] + D-alanine [extracellular] → H+ [cytoplasm] + D-alanine [cytoplasm]. symport: D-alanine, H+ [e]=>[c], encoded by KLMA_60221.
- H+ [extracellular] + D-alanine [extracellular] → H+ [cytoplasm] + D-alanine [cytoplasm]. symport: D-alanine, H+ [e]=>[c], encoded by KLMA_50232.
- H+ [extracellular] + D-alanine [extracellular] → H+ [cytoplasm] + D-alanine [cytoplasm]. symport: D-alanine, H+ [e]=>[c], encoded by KLMA_30352.
- H+ [extracellular] + D-alanine [extracellular] → H+ [cytoplasm] + D-alanine [cytoplasm]. symport: D-alanine, H+ [e]=>[c], encoded by KLMA_50507.
- H+ [extracellular] + D-alanine [extracellular] → H+ [cytoplasm] + D-alanine [cytoplasm]. symport: D-alanine, H+ [e]=>[c], encoded by KLMA_10532.
- H+ [extracellular] + D-alanine [extracellular] → H+ [cytoplasm] + D-alanine [cytoplasm]. symport: D-alanine, H+ [e]=>[c], encoded by KLMA_10386.
- H+ [extracellular] + D-alanine [extracellular] → H+ [cytoplasm] + D-alanine [cytoplasm]. symport: D-alanine, H+ [e]=>[c], encoded by KLMA_70384.
- H+ [extracellular] + D-alanine [extracellular] → H+ [cytoplasm] + D-alanine [cytoplasm]. symport: D-alanine, H+ [e]=>[c], encoded by KLMA_80006.
- H+ [extracellular] + D-alanine [extracellular] → H+ [cytoplasm] + D-alanine [cytoplasm]. symport: D-alanine, H+ [e]=>[c], encoded by KLMA_80007.
- H+ [extracellular] + D-alanine [extracellular] → H+ [cytoplasm] + D-alanine [cytoplasm]. symport: D-alanine, H+ [e]=>[c], encoded by KLMA_10102.
- H+ [extracellular] + D-alanine [extracellular] → H+ [cytoplasm] + D-alanine [cytoplasm]. symport: D-alanine, H+ [e]=>[c], encoded by KLMA_70424.
- H+ [extracellular] + D-alanine [extracellular] → H+ [cytoplasm] + D-alanine [cytoplasm]. symport: D-alanine, H+ [e]=>[c], encoded by KLMA_80233.
- H+ [extracellular] + D-alanine [extracellular] → H+ [cytoplasm] + D-alanine [cytoplasm]. symport: D-alanine, H+ [e]=>[c], encoded by KLMA_70152.
- H+ [extracellular] + D-alanine [extracellular] → H+ [cytoplasm] + D-alanine [cytoplasm]. symport: D-alanine, H+ [e]=>[c], encoded by KLMA_80122.
- H+ [extracellular] + D-alanine [extracellular] → H+ [cytoplasm] + D-alanine [cytoplasm]. symport: D-alanine, H+ [e]=>[c], encoded by KLMA_40123.
- H+ [extracellular] + D-alanine [extracellular] → H+ [cytoplasm] + D-alanine [cytoplasm]. symport: D-alanine, H+ [e]=>[c], encoded by KLMA_10005.
- H+ [extracellular] + DL-glutamate [extracellular] → H+ [cytoplasm] + DL-glutamate [cytoplasm]. symport: DL-glutamate, H+ [e]=>[c], encoded by KLMA_50040.
- H+ [extracellular] + DL-glutamate [extracellular] → H+ [cytoplasm] + DL-glutamate [cytoplasm]. symport: DL-glutamate, H+ [e]=>[c], encoded by KLMA_10071.
- H+ [extracellular] + DL-glutamate [extracellular] → H+ [cytoplasm] + DL-glutamate [cytoplasm]. symport: DL-glutamate, H+ [e]=>[c], encoded by KLMA_80054.
- H+ [extracellular] + DL-glutamate [extracellular] → H+ [cytoplasm] + DL-glutamate [cytoplasm]. symport: DL-glutamate, H+ [e]=>[c], encoded by KLMA_30509.
- H+ [extracellular] + DL-glutamate [extracellular] → H+ [cytoplasm] + DL-glutamate [cytoplasm]. symport: DL-glutamate, H+ [e]=>[c], encoded by KLMA_10107.
- H+ [extracellular] + DL-glutamate [extracellular] → H+ [cytoplasm] + DL-glutamate [cytoplasm]. symport: DL-glutamate, H+ [e]=>[c], encoded by KLMA_30017.
- H+ [extracellular] + DL-glutamate [extracellular] → H+ [cytoplasm] + DL-glutamate [cytoplasm]. symport: DL-glutamate, H+ [e]=>[c], encoded by KLMA_60221.
- H+ [extracellular] + DL-glutamate [extracellular] → H+ [cytoplasm] + DL-glutamate [cytoplasm]. symport: DL-glutamate, H+ [e]=>[c], encoded by KLMA_50232.
- H+ [extracellular] + DL-glutamate [extracellular] → H+ [cytoplasm] + DL-glutamate [cytoplasm]. symport: DL-glutamate, H+ [e]=>[c], encoded by KLMA_30352.
- H+ [extracellular] + DL-glutamate [extracellular] → H+ [cytoplasm] + DL-glutamate [cytoplasm]. symport: DL-glutamate, H+ [e]=>[c], encoded by KLMA_50507.
- H+ [extracellular] + DL-glutamate [extracellular] → H+ [cytoplasm] + DL-glutamate [cytoplasm]. symport: DL-glutamate, H+ [e]=>[c], encoded by KLMA_10532.
- H+ [extracellular] + DL-glutamate [extracellular] → H+ [cytoplasm] + DL-glutamate [cytoplasm]. symport: DL-glutamate, H+ [e]=>[c], encoded by KLMA_70214.
- H+ [extracellular] + DL-glutamate [extracellular] → H+ [cytoplasm] + DL-glutamate [cytoplasm]. symport: DL-glutamate, H+ [e]=>[c], encoded by KLMA_10386.
- H+ [extracellular] + DL-glutamate [extracellular] → H+ [cytoplasm] + DL-glutamate [cytoplasm]. symport: DL-glutamate, H+ [e]=>[c], encoded by KLMA_70384.
- H+ [extracellular] + DL-glutamate [extracellular] → H+ [cytoplasm] + DL-glutamate [cytoplasm]. symport: DL-glutamate, H+ [e]=>[c], encoded by KLMA_80006.
- H+ [extracellular] + DL-glutamate [extracellular] → H+ [cytoplasm] + DL-glutamate [cytoplasm]. symport: DL-glutamate, H+ [e]=>[c], encoded by KLMA_80007.
- H+ [extracellular] + DL-glutamate [extracellular] → H+ [cytoplasm] + DL-glutamate [cytoplasm]. symport: DL-glutamate, H+ [e]=>[c], encoded by KLMA_40123.
- H+ [extracellular] + DL-glutamate [extracellular] → H+ [cytoplasm] + DL-glutamate [cytoplasm]. symport: DL-glutamate, H+ [e]=>[c], encoded by KLMA_10005.
- H+ [extracellular] + DL-glutamate [extracellular] → H+ [cytoplasm] + DL-glutamate [cytoplasm]. symport: DL-glutamate, H+ [e]=>[c], encoded by KLMA_20833.
- H+ [extracellular] + DL-glutamate [extracellular] → H+ [cytoplasm] + DL-glutamate [cytoplasm]. symport: DL-glutamate, H+ [e]=>[c], encoded by KLMA_50637.
- H+ [extracellular] + DL-glutamate [extracellular] → H+ [cytoplasm] + DL-glutamate [cytoplasm]. symport: DL-glutamate, H+ [e]=>[c], encoded by KLMA_10106.
- H+ [extracellular] + DL-glutamate [extracellular] → H+ [cytoplasm] + DL-glutamate [cytoplasm]. symport: DL-glutamate, H+ [e]=>[c], encoded by KLMA_60074.
- H+ [extracellular] + DL-glutamate [extracellular] → H+ [cytoplasm] + DL-glutamate [cytoplasm]. symport: DL-glutamate, H+ [e]=>[c], encoded by KLMA_10394.
- H+ [extracellular] + gamma-aminobutyrate [extracellular] → H+ [cytoplasm] + gamma-aminobutyrate [cytoplasm]. symport: gamma-aminobutyrate, H+ [e]=>[c], encoded by KLMA_30017.
- H+ [extracellular] + gamma-aminobutyrate [extracellular] → H+ [cytoplasm] + gamma-aminobutyrate [cytoplasm]. symport: gamma-aminobutyrate, H+ [e]=>[c], encoded by KLMA_70384.
- H+ [extracellular] + guanine [extracellular] → H+ [cytoplasm] + guanine [cytoplasm]. symport: guanine, H+ [e]=>[c], encoded by KLMA_10836.
- H+ [extracellular] + guanine [extracellular] → H+ [cytoplasm] + guanine [cytoplasm]. symport: guanine, H+ [e]=>[c], encoded by KLMA_70007.
- H+ [extracellular] + guanine [extracellular] → H+ [cytoplasm] + guanine [cytoplasm]. symport: guanine, H+ [e]=>[c], encoded by KLMA_70186.
- H+ [extracellular] + guanine [extracellular] → H+ [cytoplasm] + guanine [cytoplasm]. symport: guanine, H+ [e]=>[c], encoded by KLMA_70462.
- H+ [extracellular] + guanine [extracellular] → H+ [cytoplasm] + guanine [cytoplasm]. symport: guanine, H+ [e]=>[c], encoded by KLMA_80427.
- H+ [extracellular] + guanine [extracellular] → H+ [cytoplasm] + guanine [cytoplasm]. symport: guanine, H+ [e]=>[c], encoded by KLMA_20490.
- H+ [extracellular] + ammonium [extracellular] → H+ [cytoplasm] + ammonium [cytoplasm]. symport: H+, ammonium [e]<=>[c], encoded by KLMA_20766.
- H+ [cytoplasm] + ammonium [cytoplasm] → H+ [extracellular] + ammonium [extracellular]. symport: H+, ammonium [e]<=>[c], encoded by KLMA_20766.
- H+ [extracellular] + ammonium [extracellular] → H+ [cytoplasm] + ammonium [cytoplasm]. symport: H+, ammonium [e]<=>[c], encoded by KLMA_70289.
- H+ [cytoplasm] + ammonium [cytoplasm] → H+ [extracellular] + ammonium [extracellular]. symport: H+, ammonium [e]<=>[c], encoded by KLMA_70289.
- H+ [extracellular] + L-selenocysteine [extracellular] → H+ [cytoplasm] + L-selenocysteine [cytoplasm]. symport: H+, L-selenocysteine [e]=>[c], encoded by KLMA_50040.
- H+ [extracellular] + L-selenocysteine [extracellular] → H+ [cytoplasm] + L-selenocysteine [cytoplasm]. symport: H+, L-selenocysteine [e]=>[c], encoded by KLMA_20833.
- H+ [extracellular] + L-selenocysteine [extracellular] → H+ [cytoplasm] + L-selenocysteine [cytoplasm]. symport: H+, L-selenocysteine [e]=>[c], encoded by KLMA_50637.
- H+ [extracellular] + L-selenocysteine [extracellular] → H+ [cytoplasm] + L-selenocysteine [cytoplasm]. symport: H+, L-selenocysteine [e]=>[c], encoded by KLMA_10106.
- H+ [extracellular] + L-selenocysteine [extracellular] → H+ [cytoplasm] + L-selenocysteine [cytoplasm]. symport: H+, L-selenocysteine [e]=>[c], encoded by KLMA_60074.
- H+ [extracellular] + L-selenocysteine [extracellular] → H+ [cytoplasm] + L-selenocysteine [cytoplasm]. symport: H+, L-selenocysteine [e]=>[c], encoded by KLMA_10394.
- H+ [extracellular] + L-selenocysteine [extracellular] → H+ [cytoplasm] + L-selenocysteine [cytoplasm]. symport: H+, L-selenocysteine [e]=>[c], encoded by KLMA_10071.
- H+ [extracellular] + L-selenocysteine [extracellular] → H+ [cytoplasm] + L-selenocysteine [cytoplasm]. symport: H+, L-selenocysteine [e]=>[c], encoded by KLMA_80054.
- H+ [extracellular] + L-selenocysteine [extracellular] → H+ [cytoplasm] + L-selenocysteine [cytoplasm]. symport: H+, L-selenocysteine [e]=>[c], encoded by KLMA_30509.
- H+ [extracellular] + L-selenocysteine [extracellular] → H+ [cytoplasm] + L-selenocysteine [cytoplasm]. symport: H+, L-selenocysteine [e]=>[c], encoded by KLMA_10107.
- H+ [extracellular] + L-selenocysteine [extracellular] → H+ [cytoplasm] + L-selenocysteine [cytoplasm]. symport: H+, L-selenocysteine [e]=>[c], encoded by KLMA_30073.
- H+ [extracellular] + L-selenocysteine [extracellular] → H+ [cytoplasm] + L-selenocysteine [cytoplasm]. symport: H+, L-selenocysteine [e]=>[c], encoded by KLMA_70214.
- H+ [extracellular] + L-selenocysteine [extracellular] → H+ [cytoplasm] + L-selenocysteine [cytoplasm]. symport: H+, L-selenocysteine [e]=>[c], encoded by KLMA_30017.
- H+ [extracellular] + L-selenocysteine [extracellular] → H+ [cytoplasm] + L-selenocysteine [cytoplasm]. symport: H+, L-selenocysteine [e]=>[c], encoded by KLMA_60221.
- H+ [extracellular] + L-selenocysteine [extracellular] → H+ [cytoplasm] + L-selenocysteine [cytoplasm]. symport: H+, L-selenocysteine [e]=>[c], encoded by KLMA_50232.
- H+ [extracellular] + L-selenocysteine [extracellular] → H+ [cytoplasm] + L-selenocysteine [cytoplasm]. symport: H+, L-selenocysteine [e]=>[c], encoded by KLMA_30352.
- H+ [extracellular] + L-selenocysteine [extracellular] → H+ [cytoplasm] + L-selenocysteine [cytoplasm]. symport: H+, L-selenocysteine [e]=>[c], encoded by KLMA_50507.
- H+ [extracellular] + L-selenocysteine [extracellular] → H+ [cytoplasm] + L-selenocysteine [cytoplasm]. symport: H+, L-selenocysteine [e]=>[c], encoded by KLMA_10532.
- H+ [extracellular] + L-selenocysteine [extracellular] → H+ [cytoplasm] + L-selenocysteine [cytoplasm]. symport: H+, L-selenocysteine [e]=>[c], encoded by KLMA_10386.
- H+ [extracellular] + L-selenocysteine [extracellular] → H+ [cytoplasm] + L-selenocysteine [cytoplasm]. symport: H+, L-selenocysteine [e]=>[c], encoded by KLMA_70384.
- H+ [extracellular] + L-selenocysteine [extracellular] → H+ [cytoplasm] + L-selenocysteine [cytoplasm]. symport: H+, L-selenocysteine [e]=>[c], encoded by KLMA_80006.
- H+ [extracellular] + L-selenocysteine [extracellular] → H+ [cytoplasm] + L-selenocysteine [cytoplasm]. symport: H+, L-selenocysteine [e]=>[c], encoded by KLMA_80007.
- H+ [extracellular] + L-selenocysteine [extracellular] → H+ [cytoplasm] + L-selenocysteine [cytoplasm]. symport: H+, L-selenocysteine [e]=>[c], encoded by KLMA_10102.
- H+ [extracellular] + L-selenocysteine [extracellular] → H+ [cytoplasm] + L-selenocysteine [cytoplasm]. symport: H+, L-selenocysteine [e]=>[c], encoded by KLMA_70424.
- H+ [extracellular] + L-selenocysteine [extracellular] → H+ [cytoplasm] + L-selenocysteine [cytoplasm]. symport: H+, L-selenocysteine [e]=>[c], encoded by KLMA_80233.
- H+ [extracellular] + L-selenocysteine [extracellular] → H+ [cytoplasm] + L-selenocysteine [cytoplasm]. symport: H+, L-selenocysteine [e]=>[c], encoded by KLMA_70152.
- H+ [extracellular] + L-selenocysteine [extracellular] → H+ [cytoplasm] + L-selenocysteine [cytoplasm]. symport: H+, L-selenocysteine [e]=>[c], encoded by KLMA_80122.
- H+ [extracellular] + L-selenocysteine [extracellular] → H+ [cytoplasm] + L-selenocysteine [cytoplasm]. symport: H+, L-selenocysteine [e]=>[c], encoded by KLMA_40123.
- H+ [extracellular] + L-selenocysteine [extracellular] → H+ [cytoplasm] + L-selenocysteine [cytoplasm]. symport: H+, L-selenocysteine [e]=>[c], encoded by KLMA_10005.
- H+ [extracellular] + phosphate [extracellular] → H+ [cytoplasm] + phosphate [cytoplasm]. symport: H+, phosphate [e]<=>[c], encoded by KLMA_80389.
- H+ [cytoplasm] + phosphate [cytoplasm] → H+ [extracellular] + phosphate [extracellular]. symport: H+, phosphate [e]<=>[c], encoded by KLMA_80389.
- H+ [extracellular] + phosphate [extracellular] → H+ [cytoplasm] + phosphate [cytoplasm]. symport: H+, phosphate [e]<=>[c], encoded by KLMA_80273.
- H+ [cytoplasm] + phosphate [cytoplasm] → H+ [extracellular] + phosphate [extracellular]. symport: H+, phosphate [e]<=>[c], encoded by KLMA_80273.
- H+ [extracellular] + phosphate [extracellular] → H+ [cytoplasm] + phosphate [cytoplasm]. symport: H+, phosphate [e]<=>[c], encoded by KLMA_50360.
- H+ [cytoplasm] + phosphate [cytoplasm] → H+ [extracellular] + phosphate [extracellular]. symport: H+, phosphate [e]<=>[c], encoded by KLMA_50360.
- H+ [extracellular] + phosphate [extracellular] → H+ [cytoplasm] + phosphate [cytoplasm]. symport: H+, phosphate [e]<=>[c], encoded by KLMA_50361.
- H+ [cytoplasm] + phosphate [cytoplasm] → H+ [extracellular] + phosphate [extracellular]. symport: H+, phosphate [e]<=>[c], encoded by KLMA_50361.
- H+ [extracellular] + phosphate [extracellular] → H+ [cytoplasm] + phosphate [cytoplasm]. symport: H+, phosphate [e]<=>[c], encoded by KLMA_50362.
- H+ [cytoplasm] + phosphate [cytoplasm] → H+ [extracellular] + phosphate [extracellular]. symport: H+, phosphate [e]<=>[c], encoded by KLMA_50362.
- H+ [extracellular] + phosphate [extracellular] → H+ [cytoplasm] + phosphate [cytoplasm]. symport: H+, phosphate [e]<=>[c], encoded by KLMA_30601.
- H+ [cytoplasm] + phosphate [cytoplasm] → H+ [extracellular] + phosphate [extracellular]. symport: H+, phosphate [e]<=>[c], encoded by KLMA_30601.
- H+ [extracellular] + phosphate [extracellular] → H+ [cytoplasm] + phosphate [cytoplasm]. symport: H+, phosphate [e]<=>[c], encoded by KLMA_30672.
- H+ [cytoplasm] + phosphate [cytoplasm] → H+ [extracellular] + phosphate [extracellular]. symport: H+, phosphate [e]<=>[c], encoded by KLMA_30672.
- H+ [extracellular] + phosphate [extracellular] → H+ [cytoplasm] + phosphate [cytoplasm]. symport: H+, phosphate [e]<=>[c], encoded by KLMA_50363.
- H+ [cytoplasm] + phosphate [cytoplasm] → H+ [extracellular] + phosphate [extracellular]. symport: H+, phosphate [e]<=>[c], encoded by KLMA_50363.
- H+ [extracellular] + phosphate [extracellular] → H+ [cytoplasm] + phosphate [cytoplasm]. symport: H+, phosphate [e]<=>[c], encoded by KLMA_70145.
- H+ [cytoplasm] + phosphate [cytoplasm] → H+ [extracellular] + phosphate [extracellular]. symport: H+, phosphate [e]<=>[c], encoded by KLMA_70145.
- H+ [extracellular] + phosphate [extracellular] → H+ [cytoplasm] + phosphate [cytoplasm]. symport: H+, phosphate [e]=>[c], encoded by KLMA_10155.
- H+ [extracellular] + phosphate [extracellular] → H+ [cytoplasm] + phosphate [cytoplasm]. symport: H+, phosphate [e]=>[c], encoded by KLMA_60556.
- H+ [extracellular] + phosphate [extracellular] → H+ [cytoplasm] + phosphate [cytoplasm]. symport: H+, phosphate [e]=>[c], encoded by KLMA_60465.
- H+ [extracellular] + S-adenosyl-L-methionine [extracellular] → H+ [cytoplasm] + S-adenosyl-L-methionine [cytoplasm]. symport: H+, S-adenosyl-L-methionine [e]=>[c], encoded by KLMA_50232.
- S-adenosyl-L-methionine [cytoplasm] → S-adenosyl-L-methionine [nucleus]. SAM transporting into nucleus, no gene assigned.
- S-adenosyl-L-methionine [nucleus] → S-adenosyl-L-methionine [cytoplasm]. SAM transporting from nucleus, no gene assigned.
- ADP [cytoplasm] + ATP [mitochondrion] → ATP [cytoplasm] + ADP [mitochondrion]. antiport: ADP vs ATP [c]<=>[m], encoded by KLMA_70354.
- ATP [cytoplasm] + ADP [mitochondrion] → ADP [cytoplasm] + ATP [mitochondrion]. antiport: ADP vs ATP [c]<=>[m], encoded by KLMA_70354.
- ADP [cytoplasm] + ATP [mitochondrion] → ATP [cytoplasm] + ADP [mitochondrion]. antiport: ADP vs ATP [c]<=>[m], encoded by KLMA_70301.
- ATP [cytoplasm] + ADP [mitochondrion] → ADP [cytoplasm] + ATP [mitochondrion]. antiport: ADP vs ATP [c]<=>[m], encoded by KLMA_70301.
- ADP [cytoplasm] + ATP [mitochondrion] → ATP [cytoplasm] + ADP [mitochondrion]. antiport: ADP vs ATP [c]<=>[m], encoded by KLMA_60338.